Squalene and cholesterol synthesis in Pediococcus acidilactici 7_4
Subsystem of MegaModel for ASV00260 from 3 GCFs (ModelSEED/ProjectNotebooks), a genome-scale metabolic model of Pediococcus acidilactici 7_4. It holds 3 reactions and 3 genes.
The model file names no subsystems; reactions are grouped by the subsystem or pathway that their identifiers have in BiGG, VMH, KEGG or MetaCyc, so a group may be only a fragment of its pathway.

reaction | equation | compartment | EC | gene rule | PMID
Mevalonate Kinase (ATP) Cytosol | (R)-mevalonate + ATP → (R)-5-phosphonatomevalonate(3-) + ADP + H+ | cytosol | - | 563194.3.peg.490 | -
Phosphomevalonate Kinase, Cytosol | (R)-5-phosphonatomevalonate(3-) + ATP → (R)-5-Diphosphomevalonate + ADP | cytosol | - | 563194.3.peg.492 | -
Diphosphomevalonate Decarboxylase, Cytosol | (R)-5-Diphosphomevalonate + ATP → ADP + CO2 + Isopentenyl diphosphate + phosphate | cytosol | - | 563194.3.peg.491 | -

Genes: 563194.3.peg.491, 563194.3.peg.490, 563194.3.peg.492